Pyruvate metabolism II: acetyl-CoA, acetogenesis from pyruvate in Buchnera aphidicola str. APS (Acyrthosiphon pisum)
Subsystem of Buchnera_aphidicola_str._APS_(Acyrthosiphon_pisum)_SEED_model (yw595/SEED), a genome-scale metabolic model of Buchnera aphidicola str. APS (Acyrthosiphon pisum). It holds 3 reactions and 4 genes.

- Acetyl-CoA + Dihydrolipoamide ⇌ CoA + S-Acetyldihydrolipoamide in the cytosol. acetyl-CoA:enzyme N6-(dihydrolipoyl)lysine S-acetyltransferase (EC 2.3.1.12), encoded by peg.205.
- Lipoamide + 2-Hydroxyethyl-ThPP ⇌ TPP + S-Acetyldihydrolipoamide in the cytosol. 2-(alpha-Hydroxyethyl)thiamine diphosphate:lipoamide (EC 1.2.4.1), encoded by peg.204.
- Pyruvate + TPP + H+ → CO2 + 2-Hydroxyethyl-ThPP in the cytosol. pyruvate:thiamin diphosphate acetaldehydetransferase (EC 1.2.4.1), encoded by (peg.204) or (peg.223 and peg.224).